Pyruvate metabolism in Streptococcus mutans ATCC 25175
Subsystem of AGORA2 Streptococcus mutans ATCC 25175, a genome-scale metabolic model of Streptococcus mutans ATCC 25175, version 2.01. It holds 15 reactions and 18 genes.

1. acetate kinase (ACKr), EC 2.7.2.1
   Acetate + ATP <-> Acetyl phosphate + ADP  (cytosol)
   Genes: g.31498.CDS.1705 or g.31498.CDS.1174
   MetaNetX MNXR390

2. phosphotransacetylase (PTAr), EC 2.3.1.8
   Acetyl-CoA + hydrogenphosphate <-> Acetyl phosphate + Coenzyme A  (cytosol)
   Genes: g.31498.CDS.357
   MetaNetX MNXR4502

3. acetoin dehydrogenase (ACTD), EC 1.1.1.5
   (R)-Acetoin + Nicotinamide adenine dinucleotide -> Diacetyl + proton + Nicotinamide adenine dinucleotide - reduced  (cytosol)
   Genes: g.31498.CDS.1788
   MetaNetX MNXR15024

4. alcohol dehydrogenase (glycerol) (ALCD19), EC 1.1.1.1
   D-Glyceraldehyde + proton + Nicotinamide adenine dinucleotide - reduced <-> Glycerol + Nicotinamide adenine dinucleotide  (cytosol)
   Genes: g.31498.CDS.1579 or g.31498.CDS.138
   MetaNetX MNXR68334

5. S lactate acetaldehyde lyase formate forming (LACL)
   L-lactate -> Acetaldehyde + Formate  (cytosol)
   Genes: g.31498.CDS.1421

6. acetaldehyde dehydrogenase (acetylating) (ACALD), EC 1.2.1.10
   Acetaldehyde + Coenzyme A + Nicotinamide adenine dinucleotide <-> Acetyl-CoA + proton + Nicotinamide adenine dinucleotide - reduced  (cytosol)
   Genes: g.31498.CDS.138
   MetaNetX MNXR353

7. Acetyl-CoA:carbon-dioxide ligase (ADP-forming) (ACCOACL), EC 6.4.1.2
   Acetyl-CoA + Carboxybiotin-carboxyl-carrier protein -> Holocarboxylase (biotin covalent bound to Lys residue of apoC) + Malonyl-CoA  (cytosol)
   Genes: g.31498.CDS.1825 and g.31498.CDS.1012
   MetaNetX MNXR48676

8. L-Lactate dehydrogenase, irreversible (L_LACD)
   2 Ferricytochrome c + L-lactate -> 2 Ferrocytochrome C + 2 proton + Pyruvate  (cytosol)
   Genes: g.31498.CDS.659

9. pyruvate formate lyase (PFL), EC 2.3.1.54
   Coenzyme A + Pyruvate -> Acetyl-CoA + Formate  (cytosol)
   Genes: (g.31498.CDS.880 or g.31498.CDS.629) or (g.31498.CDS.1337 or g.31498.CDS.627)
   MetaNetX MNXR4175

10. L-Lactate dehydrogenase (ubiquinone) (L_LACD2), EC 1.1.2.3
   L-lactate + Ubiquinone-8 -> Pyruvate + Ubiquinol-8  (cytosol)
   Genes: g.31498.CDS.659
   MetaNetX MNXR55668

11. L-Lactate dehydrogenase (menaquinone) (L_LACD3), EC 1.1.2.3
   L-lactate + Menaquinone 8 -> Menaquinol 8 + Pyruvate  (cytosol)
   Genes: g.31498.CDS.659
   MetaNetX MNXR69304

12. phosphoenolpyruvate carboxylase, reversible (PPCr), EC 4.1.1.31
   proton + Oxaloacetate + hydrogenphosphate <-> Carbon dioxide + Water + Phosphoenolpyruvate  (cytosol)
   Genes: g.31498.CDS.132
   MetaNetX MNXR4381

13. Pyrophosphate:acetate phosphotransferase (PPIACPT)
   Acetate + Diphosphate -> Acetyl phosphate + hydrogenphosphate  (cytosol)
   Genes: g.31498.CDS.587
   MetaNetX MNXR8294

14. Hydroxyacylglutathione Hydrolase (GLYOX), EC 3.1.2.6
   Water + (R)-S-lactoylglutathionate(1-) -> Reduced glutathione + proton + D-lactate  (cytosol)
   Genes: g.31498.CDS.1207
   Rhea 25248; KEGG R01736; MetaNetX MNXR100353

15. Lactoylglutathione Lyase (LGTHL), EC 4.4.1.5
   Reduced glutathione + methylglyoxal -> (R)-S-lactoylglutathionate(1-)  (cytosol)
   Genes: g.31498.CDS.1268
   Rhea 19072; KEGG R02530; MetaNetX MNXR100355

Genes: g.31498.CDS.138, g.31498.CDS.1825, g.31498.CDS.1012, g.31498.CDS.1705, g.31498.CDS.1174, g.31498.CDS.1788, g.31498.CDS.1579, g.31498.CDS.1207, g.31498.CDS.1421, g.31498.CDS.1268, g.31498.CDS.659, g.31498.CDS.880, g.31498.CDS.629, g.31498.CDS.1337, g.31498.CDS.627, g.31498.CDS.132, g.31498.CDS.587, g.31498.CDS.357